AGORA 1.03 Bifidobacterium longum longum JDM301: Pyruvate metabolism
Organism: Bifidobacterium longum longum JDM301
12 reactions and 12 genes.

reaction | equation | compartment | EC | gene rule | PMID
AACGLYDH: aldehyde dehydrogenase (aminoacetaldehyde, nad[c]) | Aminoacetaldehyde + H2O + NAD+ <-> Glycine + 2 H+ + NADH | cytosol | - | 759350.9.peg.588 | -
ACALD: acetaldehyde dehydrogenase (acetylating) | acetaldehyde + CoA + NAD+ <-> Acetyl-CoA + H+ + NADH | cytosol | 1.2.1.10 | 759350.9.peg.1810 | -
ACCOACL: Acetyl-CoA:carbon-dioxide ligase (ADP-forming) | Acetyl-CoA + Carboxybiotin-carboxyl-carrier protein -> Holocarboxylase (biotin covalent bound to Lys residue of apoC) + Malonyl-CoA | cytosol | - | 759350.9.peg.1858 and 759350.9.peg.1858 | -
PTAr: phosphotransacetylase | Acetyl-CoA + phosphate <-> Acetyl phosphate + CoA | cytosol | 2.3.1.8 | 759350.9.peg.781 | -
ACKr: acetate kinase | acetate + ATP <-> Acetyl phosphate + ADP | cytosol | 2.7.2.1, 2.7.2.15 | 759350.9.peg.780 | -
AKGS: 2-Oxogluterate synthase | CO2 + NADH + Succinyl-CoA -> 2-Oxoglutarate + CoA + NAD+ | cytosol | - | 759350.9.peg.651 | -
ALCD19: alcohol dehydrogenase (glycerol) | D-Glyceraldehyde + H+ + NADH <-> Glycerol + NAD+ | cytosol | 1.1.1.21, 1.1.1.72 | 759350.9.peg.1810 | -
L_LACD2: L-Lactate dehydrogenase (ubiquinone) | (S)-lactate + Ubiquinone-8 -> pyruvate + Ubiquinol-8 | cytosol | 1.1.2.3 | 759350.9.peg.1355 or 759350.9.peg.1094 | -
L_LACDr: L-Lactate dehydrogenase, reversible | 2 Ferricytochrome c + (S)-lactate <-> 2 Ferrocytochrome C + 2 H+ + pyruvate | cytosol | - | 759350.9.peg.1355 or 759350.9.peg.1094 | -
PFL: pyruvate formate lyase | CoA + pyruvate -> Acetyl-CoA + Formate | cytosol | 2.3.1.54 | 759350.9.peg.801 or 759350.9.peg.802 | -
L_LACD3: L-Lactate dehydrogenase (menaquinone) | (S)-lactate + Menaquinone 8 -> Menaquinol 8 + pyruvate | cytosol | 1.1.2.3 | 759350.9.peg.1355 or 759350.9.peg.1094 | -
PPCr: phosphoenolpyruvate carboxylase, reversible | H+ + Oxaloacetate + phosphate <-> CO2 + H2O + Phosphoenolpyruvate | cytosol | - | 759350.9.peg.34 or 759350.9.peg.32 | -